# Biosynthesis of cofactors - Brevibacillus aydinogluensis (part 1 of 2)
KEGG pathway bayd01240
Organism: Brevibacillus aydinogluensis (Prokaryotes > Bacteria > Bacilli > Brevibacillus)
Projected from a reference pathway through KEGG orthologs, so not all of it need apply to this organism.
Only part of this genome's gene assignments is listed here.
Class: Pathway map

Pimeloyl-ACP biosynthesis, BioC-BioH pathway, malonyl-ACP => pimeloyl-ACP (module M00572, complete in this genome)
1. Malonyl-[acyl-carrier protein] => Malonyl-[acp] methyl ester. S-Adenosyl-L-methionine + Malonyl-[acyl-carrier protein] <=> S-Adenosyl-L-homocysteine + Malonyl-[acp] methyl ester (R09543, EC 2.1.1.197). Catalysed by malonyl-CoA O-methyltransferase: bioC (BSPP4475_01120).
2. Malonyl-[acp] methyl ester => 3-Ketoglutaryl-[acp] methyl ester. Malonyl-[acp] methyl ester + Malonyl-[acyl-carrier protein] <=> 3-Ketoglutaryl-[acp] methyl ester + CO2 + Acyl-carrier protein (R10115, EC 2.3.1.179). Catalysed by 3-oxoacyl-[acyl-carrier-protein] synthase II: fabF (BSPP4475_07610).
3. 3-Ketoglutaryl-[acp] methyl ester => 3-Hydroxyglutaryl-[acp] methyl ester. 3-Ketoglutaryl-[acp] methyl ester + NADPH + H+ <=> 3-Hydroxyglutaryl-[acp] methyl ester + NADP+ (R10116, EC 1.1.1.100). Catalysed by 3-oxoacyl-[acyl-carrier protein] reductase: fabG (BSPP4475_07600), BSPP4475_09275, BSPP4475_10475, BSPP4475_10680, BSPP4475_17720.
4. 3-Hydroxyglutaryl-[acp] methyl ester => Enoylglutaryl-[acp] methyl ester. 3-Hydroxyglutaryl-[acp] methyl ester <=> Enoylglutaryl-[acp] methyl ester + H2O (R10117, EC 4.2.1.59). Catalysed by 3-hydroxyacyl-[acyl-carrier-protein] dehydratase: fabZ (BSPP4475_01295).
5. Enoylglutaryl-[acp] methyl ester => Glutaryl-[acp] methyl ester. Enoylglutaryl-[acp] methyl ester + NADPH + H+ <=> Glutaryl-[acp] methyl ester + NADP+ (R10118, EC 1.3.1.10). Catalysed by enoyl-[acyl-carrier protein] reductase I: fabI (BSPP4475_05850).
6. Glutaryl-[acp] methyl ester => 3-Ketopimeloyl-[acp] methyl ester. Glutaryl-[acp] methyl ester + Malonyl-[acyl-carrier protein] <=> 3-Ketopimeloyl-[acp] methyl ester + CO2 + Acyl-carrier protein (R10119, EC 2.3.1.179). Catalysed by 3-oxoacyl-[acyl-carrier-protein] synthase II: fabF.
7. 3-Ketopimeloyl-[acp] methyl ester => 3-Hydroxypimeloyl-[acp] methyl ester. 3-Ketopimeloyl-[acp] methyl ester + NADPH + H+ <=> 3-Hydroxypimeloyl-[acp] methyl ester + NADP+ (R10120, EC 1.1.1.100). Catalysed by 3-oxoacyl-[acyl-carrier protein] reductase: fabG, BSPP4475_09275, BSPP4475_10475, BSPP4475_10680, BSPP4475_17720.
8. 3-Hydroxypimeloyl-[acp] methyl ester => Enoylpimeloyl-[acp] methyl ester. 3-Hydroxypimeloyl-[acp] methyl ester <=> Enoylpimeloyl-[acp] methyl ester + H2O (R10121, EC 4.2.1.59). Catalysed by 3-hydroxyacyl-[acyl-carrier-protein] dehydratase: fabZ.
9. Enoylpimeloyl-[acp] methyl ester => Pimeloyl-[acyl-carrier protein] methyl ester. Enoylpimeloyl-[acp] methyl ester + NADPH + H+ <=> Pimeloyl-[acyl-carrier protein] methyl ester + NADP+ (R10122, EC 1.3.1.10). Catalysed by enoyl-[acyl-carrier protein] reductase I: fabI.
10. Pimeloyl-[acyl-carrier protein] methyl ester => Pimeloyl-[acyl-carrier protein]. Pimeloyl-[acyl-carrier protein] methyl ester + H2O <=> Pimeloyl-[acyl-carrier protein] + Methanol (R09725, EC 3.1.1.85). Catalysed by pimeloyl-[acyl-carrier protein] methyl ester esterase: BSPP4475_01115.

Heme biosynthesis, bacteria, glutamyl-tRNA => coproporphyrin III => heme (module M00926, complete in this genome)
1. L-Glutamyl-tRNA(Glu) => (S)-4-Amino-5-oxopentanoate. L-Glutamyl-tRNA(Glu) + NADPH + H+ <=> (S)-4-Amino-5-oxopentanoate + tRNA(Glu) + NADP+ (R04109, EC 1.2.1.70). Catalysed by glutamyl-tRNA reductase: hemA (BSPP4475_14115).
2. (S)-4-Amino-5-oxopentanoate => 5-Aminolevulinate. 5-Aminolevulinate <=> (S)-4-Amino-5-oxopentanoate (R02272, EC 5.4.3.8). Catalysed by glutamate-1-semialdehyde 2,1-aminomutase: BSPP4475_08800, hemL (BSPP4475_14090), hemL (BSPP4475_16850).
3. 5-Aminolevulinate => Porphobilinogen. 2 5-Aminolevulinate <=> Porphobilinogen + 2 H2O (R00036, EC 4.2.1.24). Catalysed by porphobilinogen synthase: hemB (BSPP4475_14095).
4. Porphobilinogen => Hydroxymethylbilane. 4 Porphobilinogen + H2O <=> Hydroxymethylbilane + 4 Ammonia (R00084, EC 2.5.1.61). Catalysed by hydroxymethylbilane synthase: hemC (BSPP4475_14105).
5. Hydroxymethylbilane => Uroporphyrinogen III. Hydroxymethylbilane <=> Uroporphyrinogen III + H2O (R03165, EC 4.2.1.75). Catalysed by uroporphyrinogen III methyltransferase / synthase: BSPP4475_04925, BSPP4475_14100.
6. Uroporphyrinogen III => Coproporphyrinogen III. Uroporphyrinogen III <=> Coproporphyrinogen III + 4 CO2 (R03197, EC 4.1.1.37). Catalysed by uroporphyrinogen decarboxylase: hemE (BSPP4475_14055).
7. Coproporphyrinogen III => Coproporphyrin III. Coproporphyrinogen III + 3 Oxygen <=> Coproporphyrin III + 3 Hydrogen peroxide (R04178, EC 1.3.3.15). Catalysed by protoporphyrinogen/coproporphyrinogen III oxidase: hemY (BSPP4475_14045).
8. Coproporphyrin III => Fe-coproporphyrin III. Fe-coproporphyrin III + 2 H+ <=> Coproporphyrin III + Fe2+ (R11329, EC 4.99.1.9). Catalysed by protoporphyrin/coproporphyrin ferrochelatase: hemH (BSPP4475_14050).
9. Fe-coproporphyrin III => Heme. Fe-coproporphyrin III + 2 Hydrogen peroxide <=> Heme + 2 CO2 + 4 H2O (R11522, EC 1.3.98.5). Catalysed by hydrogen peroxide-dependent heme synthase: BSPP4475_04190.

Pyrimidine ribonucleotide biosynthesis, UMP => UDP/UTP,CDP/CTP (module M00052, complete in this genome)
1. UMP <=> UDP. ATP + UMP <=> ADP + UDP (R00158, EC 2.7.4.22). Catalysed by uridylate kinase: pyrH (BSPP4475_09065).
2. UDP <=> UTP. ATP + UDP <=> ADP + UTP (R00156, EC 2.7.4.6). Catalysed by nucleoside-diphosphate kinase: ndk (BSPP4475_11005).
3. UTP => CTP. ATP + UTP + Ammonia <=> ADP + Orthophosphate + CTP (R00571, EC 6.3.4.2). Catalysed by CTP synthase: pyrG (BSPP4475_00965). Alternatively: ATP + UTP + L-Glutamine + H2O <=> ADP + Orthophosphate + CTP + L-Glutamate (R00573, EC 6.3.4.2). Catalysed by CTP synthase: pyrG.
4. CTP <=> CDP. ATP + CDP <=> ADP + CTP (R00570, EC 2.7.4.6). Catalysed by nucleoside-diphosphate kinase: ndk.

NAD biosynthesis, aspartate => quinolinate => NAD (module M00115, complete in this genome)
1. L-Aspartate => Iminoaspartate. L-Aspartate + Oxygen <=> Iminoaspartate + Hydrogen peroxide (R00481, EC 1.4.3.16). Catalysed by L-aspartate oxidase: nadB (BSPP4475_20065).
2. Iminoaspartate => Quinolinate. Quinolinate + 2 H2O + Orthophosphate <=> Iminoaspartate + Glycerone phosphate (R04292, EC 2.5.1.72). Catalysed by quinolinate synthase: nadA (BSPP4475_20095).
3. Quinolinate => Nicotinate D-ribonucleotide. Nicotinate D-ribonucleotide + Diphosphate + CO2 <=> Quinolinate + 5-Phospho-alpha-D-ribose 1-diphosphate (R03348, EC 2.4.2.19). Catalysed by nicotinate-nucleotide pyrophosphorylase (carboxylating): nadC (BSPP4475_20060).
4. Nicotinate D-ribonucleotide => Deamino-NAD+. ATP + Nicotinate D-ribonucleotide <=> Diphosphate + Deamino-NAD+ (R03005, EC 2.7.7.18). Catalysed by nicotinate-nucleotide adenylyltransferase: BSPP4475_13260.
5. Deamino-NAD+ => NAD+. ATP + Deamino-NAD+ + Ammonia <=> AMP + Diphosphate + NAD+ (R00189, EC 6.3.1.5). Catalysed by NAD+ synthase: BSPP4475_05630.

Pantothenate biosynthesis, valine/L-aspartate => pantothenate (module M00119, complete in this genome)
1. L-Valine <=> 3-Methyl-2-oxobutanoic acid. L-Valine + 2-Oxoglutarate <=> 3-Methyl-2-oxobutanoic acid + L-Glutamate (R01214, EC 2.6.1.42). Catalysed by branched-chain amino acid aminotransferase: BSPP4475_13340.
2. 3-Methyl-2-oxobutanoic acid => 2-Dehydropantoate. 5,10-Methylenetetrahydrofolate + 3-Methyl-2-oxobutanoic acid + H2O <=> Tetrahydrofolate + 2-Dehydropantoate (R01226, EC 2.1.2.11). Catalysed by 3-methyl-2-oxobutanoate hydroxymethyltransferase: panB (BSPP4475_10815).
3. 2-Dehydropantoate => (R)-Pantoate. (R)-Pantoate + NADP+ <=> 2-Dehydropantoate + NADPH + H+ (R02472, EC 1.1.1.169). Catalysed by 2-dehydropantoate 2-reductase: panE (BSPP4475_03240), BSPP4475_06520, BSPP4475_17730.
4. New starting compound: L-Aspartate => beta-Alanine. L-Aspartate <=> beta-Alanine + CO2 (R00489, EC 4.1.1.11). Catalysed by aspartate 1-decarboxylase: BSPP4475_10805.
5. (R)-Pantoate + beta-Alanine => Pantothenate. ATP + (R)-Pantoate + beta-Alanine <=> AMP + Diphosphate + Pantothenate (R02473, EC 6.3.2.1). Catalysed by pantoate--beta-alanine ligase: panC (BSPP4475_10810).

Coenzyme A biosynthesis, pantothenate => CoA (module M00120, complete in this genome)
1. Pantothenate => D-4'-Phosphopantothenate. ATP + Pantothenate <=> ADP + D-4'-Phosphopantothenate (R03018, EC 2.7.1.33). Catalysed by type I pantothenate kinase: coaA (BSPP4475_15485); type III pantothenate kinase: BSPP4475_20055.
2. D-4'-Phosphopantothenate => (R)-4'-Phosphopantothenoyl-L-cysteine. CTP + D-4'-Phosphopantothenate + L-Cysteine <=> CMP + Diphosphate + (R)-4'-Phosphopantothenoyl-L-cysteine (R04231, EC 6.3.2.5). Catalysed by phosphopantothenoylcysteine decarboxylase / phosphopantothenate---cysteine ligase: coaBC (BSPP4475_07075).
3. (R)-4'-Phosphopantothenoyl-L-cysteine => Pantetheine 4'-phosphate. (R)-4'-Phosphopantothenoyl-L-cysteine <=> Pantetheine 4'-phosphate + CO2 (R03269, EC 4.1.1.36). Catalysed by phosphopantothenoylcysteine decarboxylase / phosphopantothenate---cysteine ligase: coaBC.
4. Pantetheine 4'-phosphate => Dephospho-CoA. ATP + Pantetheine 4'-phosphate <=> Diphosphate + Dephospho-CoA (R03035, EC 2.7.7.3). Catalysed by pantetheine-phosphate adenylyltransferase: coaD (BSPP4475_07555).
5. Dephospho-CoA => CoA. ATP + Dephospho-CoA <=> ADP + CoA (R00130, EC 2.7.1.24). Catalysed by dephospho-CoA kinase: coaE (BSPP4475_15045).

Biotin biosynthesis, pimeloyl-ACP/CoA => biotin (module M00123, complete in this genome)
1. Pimeloyl-[acyl-carrier protein] => 8-Amino-7-oxononanoate. Pimeloyl-[acyl-carrier protein] + L-Alanine <=> 8-Amino-7-oxononanoate + Acyl-carrier protein + CO2 (R10124, EC 2.3.1.47). Catalysed by 8-amino-7-oxononanoate synthase: bioF (BSPP4475_01110).
2. New starting compound: Pimeloyl-CoA => 8-Amino-7-oxononanoate. Pimeloyl-CoA + L-Alanine <=> 8-Amino-7-oxononanoate + CoA + CO2 (R03210, EC 2.3.1.47). Catalysed by 8-amino-7-oxononanoate synthase: bioF.
3. 8-Amino-7-oxononanoate => 7,8-Diaminononanoate. S-Adenosyl-L-methionine + 8-Amino-7-oxononanoate <=> S-Adenosyl-4-methylthio-2-oxobutanoate + 7,8-Diaminononanoate (R03231, EC 2.6.1.62). Catalysed by adenosylmethionine---8-amino-7-oxononanoate aminotransferase: bioA (BSPP4475_01095).
4. 7,8-Diaminononanoate => Dethiobiotin. ATP + 7,8-Diaminononanoate + CO2 <=> ADP + Orthophosphate + Dethiobiotin (R03182, EC 6.3.3.3). Catalysed by dethiobiotin synthetase: bioD (BSPP4475_01100).
5. Dethiobiotin => Biotin. Dethiobiotin + Sulfur donor + 2 S-Adenosyl-L-methionine + 2 e- + 2 H+ <=> Biotin + 2 L-Methionine + 2 5'-Deoxyadenosine (R01078, EC 2.8.1.6). Catalysed by biotin synthase: bioB (BSPP4475_01105).

Molybdenum cofactor biosynthesis, GTP => molybdenum cofactor (module M00880, complete in this genome)
1. GTP => (8S)-3',8-Cyclo-7,8-dihydroguanosine 5'-triphosphate. GTP + S-Adenosyl-L-methionine + Reduced acceptor <=> (8S)-3',8-Cyclo-7,8-dihydroguanosine 5'-triphosphate + 5'-Deoxyadenosine + L-Methionine + Acceptor (R09394, EC 4.1.99.22). Catalysed by GTP 3',8-cyclase: moaA (BSPP4475_14845).
2. (8S)-3',8-Cyclo-7,8-dihydroguanosine 5'-triphosphate => Precursor Z. (8S)-3',8-Cyclo-7,8-dihydroguanosine 5'-triphosphate + H2O <=> Precursor Z + Diphosphate (R11372, EC 4.6.1.17). Catalysed by cyclic pyranopterin monophosphate synthase: moaC (BSPP4475_05040).
3. Precursor Z => Molybdopterin. Precursor Z + 2 Thiocarboxy-[sulfur-carrier protein] <=> Molybdopterin + 2 Sulfur-carrier protein (R09395, EC 2.8.1.12). Catalysed by molybdopterin synthase catalytic subunit: moaD (BSPP4475_05035).
4. Molybdopterin => Adenylated molybdopterin. ATP + Molybdopterin <=> Diphosphate + Adenylated molybdopterin (R09726, EC 2.7.7.75). Catalysed by molybdopterin adenylyltransferase: BSPP4475_14775; molybdopterin adenylyltransferase: moaB (BSPP4475_18505).
5. Adenylated molybdopterin => Molybdoenzyme molybdenum cofactor. Adenylated molybdopterin + Molybdate <=> Molybdoenzyme molybdenum cofactor + AMP + H2O (R09735, EC 2.10.1.1). Catalysed by molybdopterin molybdotransferase: BSPP4475_16580.

Adenine ribonucleotide biosynthesis, IMP => ADP,ATP (module M00049, complete in this genome)
1. IMP => N6-(1,2-Dicarboxyethyl)-AMP. GTP + IMP + L-Aspartate <=> GDP + Orthophosphate + N6-(1,2-Dicarboxyethyl)-AMP (R01135, EC 6.3.4.4). Catalysed by adenylosuccinate synthase: purA (BSPP4475_00170).
2. N6-(1,2-Dicarboxyethyl)-AMP => AMP. N6-(1,2-Dicarboxyethyl)-AMP <=> Fumarate + AMP (R01083, EC 4.3.2.2). Catalysed by adenylosuccinate lyase: purB (BSPP4475_18275).
3. AMP => ADP. ATP + AMP <=> 2 ADP (R00127, EC 2.7.4.3). Catalysed by adenylate kinase: adk (BSPP4475_19525).
4. ADP => ATP. ATP + NDP <=> ADP + Nucleoside triphosphate (R00331, EC 2.7.4.6). Catalysed by nucleoside-diphosphate kinase: ndk.

Lipoic acid biosynthesis, animals and bacteria, octanoyl-ACP => dihydrolipoyl-H => dihydrolipoyl-E2 (module M00883, complete in this genome)
1. Octanoyl-[acp] => [Glycine cleavage system H]-N6-octanoyl-L-lysine. Octanoyl-[acp] + Glycine cleavage system H <=> [Glycine cleavage system H]-N6-octanoyl-L-lysine + Acyl-carrier protein (R12428, EC 2.3.1.181). Catalysed by lipoyl(octanoyl) transferase: lipM (BSPP4475_11855).
2. [Glycine cleavage system H]-N6-octanoyl-L-lysine => Dihydrolipoylprotein. [Glycine cleavage system H]-N6-octanoyl-L-lysine + [Fe-S] cluster scaffold protein carrying a [4Fe-4S]2+ cluster + 2 S-Adenosyl-L-methionine + 2 Reduced [2Fe-2S] ferredoxin + 8 H+ <=> Dihydrolipoylprotein + [Fe-S] cluster scaffold protein + 2 Hydrogen sulfide + 4 Fe2+ + 2 L-Methionine + 2 5'-Deoxyadenosine + 2 Oxidized [2Fe-2S] ferredoxin (R12424, EC 2.8.1.8). Catalysed by lipoyl synthase: lipA (BSPP4475_03740).
3. Dihydrolipoylprotein => Enzyme N6-(dihydrolipoyl)lysine. Dihydrolipoylprotein + Lipoyl-carrier protein E2 <=> Glycine cleavage system H + Enzyme N6-(dihydrolipoyl)lysine (R12432, EC 2.3.1.204). Catalysed by lipoyl-[GcvH]:protein N-lipoyltransferase: BSPP4475_09395.

Cobalamin biosynthesis, anaerobic, uroporphyrinogen III => sirohydrochlorin => cobyrinate a,c-diamide (module M00924, partly present)
1. Uroporphyrinogen III => Precorrin 2. 2 S-Adenosyl-L-methionine + Uroporphyrinogen III <=> 2 S-Adenosyl-L-homocysteine + Precorrin 2 (R03194, EC 2.1.1.107). Catalysed by uroporphyrin-III C-methyltransferase: BSPP4475_15660; uroporphyrinogen III methyltransferase / synthase: BSPP4475_04925, BSPP4475_14100.
2. Precorrin 2 => Sirohydrochlorin. Precorrin 2 + NAD+ <=> Sirohydrochlorin + NADH + H+ (R03947, EC 1.3.1.76). Catalysed by precorrin-2 dehydrogenase: BSPP4475_15655.
3. Sirohydrochlorin => Cobalt-sirohydrochlorin. Sirohydrochlorin + Cobalt ion <=> Cobalt-sirohydrochlorin + 2 H+ (R05807, EC 4.99.1.3). Catalysed by sirohydrochlorin cobaltochelatase: BSPP4475_15715.
4. Cobalt-sirohydrochlorin => Cobalt-factor III. Cobalt-sirohydrochlorin + S-Adenosyl-L-methionine <=> Cobalt-factor III + S-Adenosyl-L-homocysteine (R05808, EC 2.1.1.151). Catalysed by precorrin-2/cobalt-factor-2 C20-methyltransferase: cobI (BSPP4475_15690).
5. Cobalt-factor III => Cobalt-precorrin 4. S-Adenosyl-L-methionine + Cobalt-factor III + Reduced acceptor <=> S-Adenosyl-L-homocysteine + Cobalt-precorrin 4 + Acceptor (R11580, EC 2.1.1.272). Catalysed by cobalt-factor III methyltransferase: BSPP4475_15720.
6. Cobalt-precorrin 4 => Cobalt-precorrin 5A. Cobalt-precorrin 4 + S-Adenosyl-L-methionine <=> Cobalt-precorrin 5A + S-Adenosyl-L-homocysteine (R05810, EC 2.1.1.271). Catalysed by precorrin-4/cobalt-precorrin-4 C11-methyltransferase: cobM (BSPP4475_15685).
7. Cobalt-precorrin 5A => Cobalt-precorrin 5B. Cobalt-precorrin 5A + H2O <=> Cobalt-precorrin 5B + Acetaldehyde (R07772, EC 3.7.1.12). Catalysed by cobalt-precorrin 5A hydrolase: BSPP4475_15680.
8. Cobalt-precorrin 5B => Cobalt-precorrin 6. Cobalt-precorrin 5B + S-Adenosyl-L-methionine <=> Cobalt-precorrin 6 + S-Adenosyl-L-homocysteine (R07773, EC 2.1.1.195). Catalysed by cobalt-precorrin-5B (C1)-methyltransferase: BSPP4475_15700.
9. Cobalt-precorrin 6 => Cobalt-dihydro-precorrin 6. Cobalt-precorrin 6 + NADH + H+ <=> Cobalt-dihydro-precorrin 6 + NAD+ (R05812, EC 1.3.1.106). Catalysed by precorrin-6A/cobalt-precorrin-6A reductase: cobK (BSPP4475_15710).
10. Cobalt-dihydro-precorrin 6 => Cobalt-precorrin 7. Cobalt-dihydro-precorrin 6 + S-Adenosyl-L-methionine <=> Cobalt-precorrin 7 + S-Adenosyl-L-homocysteine + CO2 (R07774, EC 2.1.1.196). Catalysed by precorrin-6B C5,15-methyltransferase / cobalt-precorrin-6B C5,C15-methyltransferase: cbiE (BSPP4475_15695).
11. Cobalt-precorrin 7 => Cobalt-precorrin 8. Cobalt-precorrin 7 + S-Adenosyl-L-methionine <=> Cobalt-precorrin 8 + S-Adenosyl-L-homocysteine (R07775, EC 2.1.1.289). Catalysed by precorrin-6B C5,15-methyltransferase / cobalt-precorrin-6B C5,C15-methyltransferase: cbiE.
12. Cobalt-precorrin 8 <=> Cobyrinate (R05814, EC 5.4.99.60). Catalysed by precorrin-8X/cobalt-precorrin-8 methylmutase: cobH (BSPP4475_15705).
13. Cobyrinate => Cob(II)yrinate a,c diamide. Cobyrinate + 2 L-Glutamine + 2 ATP + 2 H2O <=> Cob(II)yrinate a,c diamide + 2 L-Glutamate + 2 ADP + 2 Orthophosphate (R05815, EC 6.3.5.11). Catalysed by cobyrinic acid a,c-diamide synthase: BSPP4475_15675.

Heme biosynthesis, plants and bacteria, glutamate => heme (module M00121, partly present)
1. L-Glutamate => L-Glutamyl-tRNA(Glu). tRNA(Glu) + L-Glutamate + ATP <=> L-Glutamyl-tRNA(Glu) + Diphosphate + AMP (R05578, EC 6.1.1.24). Catalysed by nondiscriminating glutamyl-tRNA synthetase: gltX (BSPP4475_19755).
2. L-Glutamyl-tRNA(Glu) => (S)-4-Amino-5-oxopentanoate. Reaction R04109 (hemA), as in step 1 of module M00926.
3. (S)-4-Amino-5-oxopentanoate => 5-Aminolevulinate. Reaction R02272 (BSPP4475_08800, hemL), as in step 2 of module M00926.
4. 5-Aminolevulinate => Porphobilinogen. Reaction R00036 (hemB), as in step 3 of module M00926.
5. Porphobilinogen => Hydroxymethylbilane. Reaction R00084 (hemC), as in step 4 of module M00926.
6. Hydroxymethylbilane => Uroporphyrinogen III. Reaction R03165 (BSPP4475_04925, BSPP4475_14100), as in step 5 of module M00926.
7. Uroporphyrinogen III => Coproporphyrinogen III. Reaction R03197 (hemE), as in step 6 of module M00926.
8. Coproporphyrinogen III => Protoporphyrinogen IX. Coproporphyrinogen III + 2 S-Adenosyl-L-methionine <=> Protoporphyrinogen IX + 2 CO2 + 2 L-Methionine + 2 5'-Deoxyadenosine (R06895, EC 1.3.98.3). Catalysed by oxygen-independent coproporphyrinogen III oxidase: BSPP4475_13660.
9. Protoporphyrinogen IX => Protoporphyrin. Protoporphyrinogen IX + 3 Oxygen <=> Protoporphyrin + 3 Hydrogen peroxide (R03222, EC 1.3.3.4). Catalysed by protoporphyrinogen/coproporphyrinogen III oxidase: hemY.
10. Protoporphyrin => Heme. Protoporphyrin + Fe2+ <=> Heme + 2 H+ (R00310, EC 4.98.1.1). Catalysed by protoporphyrin/coproporphyrin ferrochelatase: hemH.

Cobalamin biosynthesis, cobyrinate a,c-diamide => cobalamin (module M00122, partly present)
1. Cob(II)yrinate a,c diamide => Adenosyl cobyrinate a,c diamide. 2 ATP + 2 Cob(II)yrinate a,c diamide + [Reduced NADPH---hemoprotein reductase] <=> 2 Triphosphate + 2 Adenosyl cobyrinate a,c diamide + [Oxidized NADPH---hemoprotein reductase] (R12184, EC 2.5.1.17). Catalysed by cob(I)alamin adenosyltransferase: BSPP4475_16770; cob(I)alamin adenosyltransferase: cobO (BSPP4475_15750).
2. Adenosyl cobyrinate a,c diamide => Adenosyl cobyrinate hexaamide. Adenosyl cobyrinate a,c diamide + 4 L-Glutamine + 4 ATP + 4 H2O <=> Adenosyl cobyrinate hexaamide + 4 L-Glutamate + 4 Orthophosphate + 4 ADP (R05225, EC 6.3.5.10). Catalysed by adenosylcobyric acid synthase: BSPP4475_15670.
3. Adenosyl cobyrinate hexaamide => Adenosyl cobinamide. ATP + Adenosyl cobyrinate hexaamide + (R)-1-Aminopropan-2-ol <=> ADP + Orthophosphate + Adenosyl cobinamide (R07302, EC 6.3.1.10). Catalysed by adenosylcobinamide-phosphate synthase: cbiB (BSPP4475_15725).
4. Adenosyl cobinamide => Adenosyl cobinamide phosphate. Adenosyl cobinamide + ATP <=> Adenosyl cobinamide phosphate + ADP (R05221, EC 2.7.1.156). Catalysed by adenosylcobinamide kinase / adenosylcobinamide-phosphate guanylyltransferase: cobU (BSPP4475_06660), BSPP4475_15740. Alternatively: Adenosyl cobinamide + GTP <=> Adenosyl cobinamide phosphate + GDP (R06558, EC 2.7.1.156). Catalysed by adenosylcobinamide kinase / adenosylcobinamide-phosphate guanylyltransferase: cobU, BSPP4475_15740.
Alternative to steps 3-4: Adenosyl cobyrinate hexaamide => Adenosyl cobinamide phosphate. Adenosyl cobyrinate hexaamide + D-1-Aminopropan-2-ol O-phosphate + ATP <=> Adenosyl cobinamide phosphate + ADP + Orthophosphate (R06529, EC 6.3.1.10). Catalysed by adenosylcobinamide-phosphate synthase: cbiB.
5. Adenosyl cobinamide phosphate => Adenosine-GDP-cobinamide. Adenosyl cobinamide phosphate + GTP <=> Adenosine-GDP-cobinamide + Diphosphate (R05222, EC 2.7.7.62). Catalysed by adenosylcobinamide kinase / adenosylcobinamide-phosphate guanylyltransferase: cobU, BSPP4475_15740.
6. New starting compound: Dimethylbenzimidazole => N1-(5-Phospho-alpha-D-ribosyl)-5,6-dimethylbenzimidazole. Nicotinate D-ribonucleotide + Dimethylbenzimidazole <=> Nicotinate + N1-(5-Phospho-alpha-D-ribosyl)-5,6-dimethylbenzimidazole + H+ (R04148, EC 2.4.2.21). Catalysed by nicotinate-nucleotide--dimethylbenzimidazole phosphoribosyltransferase: cobT (BSPP4475_15665).
7. N1-(5-Phospho-alpha-D-ribosyl)-5,6-dimethylbenzimidazole => alpha-Ribazole. Reaction R04594.
8. Adenosine-GDP-cobinamide + alpha-Ribazole => Cobamide coenzyme. Cobamide coenzyme + GMP <=> Adenosine-GDP-cobinamide + alpha-Ribazole (R05223, EC 2.7.8.26). Catalysed by adenosylcobinamide-GDP ribazoletransferase: cobS (BSPP4475_15735).

Riboflavin biosynthesis, plants and bacteria, GTP => riboflavin/FMN/FAD (module M00125, partly present)
1. GTP => 2,5-Diamino-6-(5-phospho-D-ribosylamino)pyrimidin-4(3H)-one. GTP + 4 H2O <=> Formate + 2,5-Diamino-6-(5-phospho-D-ribosylamino)pyrimidin-4(3H)-one + 2 Orthophosphate (R00425, EC 3.5.4.25). Catalysed by 3,4-dihydroxy 2-butanone 4-phosphate synthase / GTP cyclohydrolase II: BSPP4475_03700.
2. 2,5-Diamino-6-(5-phospho-D-ribosylamino)pyrimidin-4(3H)-one => 5-Amino-6-(5'-phosphoribosylamino)uracil. 2,5-Diamino-6-(5-phospho-D-ribosylamino)pyrimidin-4(3H)-one + H2O <=> 5-Amino-6-(5'-phosphoribosylamino)uracil + Ammonia (R03459, EC 3.5.4.26). Catalysed by diaminohydroxyphosphoribosylaminopyrimidine deaminase / 5-amino-6-(5-phosphoribosylamino)uracil reductase: ribD (BSPP4475_03690).
3. 5-Amino-6-(5'-phosphoribosylamino)uracil => 5-Amino-6-(5'-phospho-D-ribitylamino)uracil. 5-Amino-6-(5'-phospho-D-ribitylamino)uracil + NADP+ <=> 5-Amino-6-(5'-phosphoribosylamino)uracil + NADPH + H+ (R03458, EC 1.1.1.193). Catalysed by diaminohydroxyphosphoribosylaminopyrimidine deaminase / 5-amino-6-(5-phosphoribosylamino)uracil reductase: ribD.
4. 5-Amino-6-(5'-phospho-D-ribitylamino)uracil => 5-Amino-6-(1-D-ribitylamino)uracil. Reaction R07280.
5. New starting compound: D-Ribulose 5-phosphate => L-3,4-Dihydroxybutan-2-one 4-phosphate. D-Ribulose 5-phosphate <=> L-3,4-Dihydroxybutan-2-one 4-phosphate + Formate (R07281, EC 4.1.99.12). Catalysed by 3,4-dihydroxy 2-butanone 4-phosphate synthase / GTP cyclohydrolase II: BSPP4475_03700.
6. 5-Amino-6-(1-D-ribitylamino)uracil + L-3,4-Dihydroxybutan-2-one 4-phosphate => 6,7-Dimethyl-8-(D-ribityl)lumazine. 5-Amino-6-(1-D-ribitylamino)uracil + L-3,4-Dihydroxybutan-2-one 4-phosphate <=> 6,7-Dimethyl-8-(D-ribityl)lumazine + 2 H2O + Orthophosphate (R04457, EC 2.5.1.78). Catalysed by 6,7-dimethyl-8-ribityllumazine synthase: ribE (BSPP4475_03705).
